# Pentose and glucuronate interconversions - Bacillus sp. ABP14
KEGG pathway baap00040
Organism: Bacillus sp. ABP14 (Prokaryotes > Bacteria > Bacilli > Bacillus)
Genes are placed on KEGG's reference pathway by orthology. The organism may not use every step.
Only part of this genome's gene assignments is listed here.
Class: Metabolism > Carbohydrate metabolism

Reactions
D-Glucose 1-phosphate => UDP-glucose. UTP + D-Glucose 1-phosphate <=> Diphosphate + UDP-glucose (R00289, EC 2.7.7.9). Catalysed by UTP--glucose-1-phosphate uridylyltransferase: BGI23_23910.
